Ribosome - Flavobacterium sp. CFS9
KEGG pathway flq03010
Organism: Flavobacterium sp. CFS9 (Prokaryotes > Bacteria > Bacteroidota > Flavobacterium)
Projected from a reference pathway through KEGG orthologs, so not all of it need apply to this organism.
Only part of this genome's gene assignments is listed here.
Class: Genetic Information Processing > Translation

## Genes
  rplJ (CFS9_25800): large subunit ribosomal protein L10 [K02864]
  rplK (CFS9_25780): large subunit ribosomal protein L11 [K02867]
  rplN (CFS9_09930): large subunit ribosomal protein L14 [K02874]
  rplO (CFS9_09840): large subunit ribosomal protein L15 [K02876]
  rplP (CFS9_09960): large subunit ribosomal protein L16 [K02878]
  rplR (CFS9_09870): large subunit ribosomal protein L18 [K02881]
  rplT (CFS9_06630): large subunit ribosomal protein L20 [K02887]
  rplW (CFS9_10010): large subunit ribosomal protein L23 [K02892]
  rplX (CFS9_09920): large subunit ribosomal protein L24 [K02895]
  rpmB (CFS9_05550): large subunit ribosomal protein L28 [K02902]
  rpmC (CFS9_09950): large subunit ribosomal protein L29 [K02904]
  rplC (CFS9_10030): large subunit ribosomal protein L3 [K02906]
  rpmD (CFS9_09850): large subunit ribosomal protein L30 [K02907]
  rpmG (CFS9_05540): large subunit ribosomal protein L33 [K02913]
  rplE (CFS9_09910): large subunit ribosomal protein L5 [K02931]
  rplL (CFS9_25810): 50S ribosomal protein L7/L12 [K02935]
  rplI (CFS9_32870): large subunit ribosomal protein L9 [K02939]
  rpsA (CFS9_34450): small subunit ribosomal protein S1 [K02945]
  rpsL (CFS9_10070): small subunit ribosomal protein S12 [K02950]
  rpsN (CFS9_09900): small subunit ribosomal protein S14 [K02954]
  rpsQ (CFS9_09940): small subunit ribosomal protein S17 [K02961]
  rpsR (CFS9_32860): small subunit ribosomal protein S18 [K02963]
  rpsS (CFS9_09990): small subunit ribosomal protein S19 [K02965]
  rpsB (CFS9_21660): small subunit ribosomal protein S2 [K02967]
  rpsU (CFS9_25720): small subunit ribosomal protein S21 [K02970]
  rpsD (CFS9_09790): small subunit ribosomal protein S4 [K02986]
  rpsE (CFS9_09860): small subunit ribosomal protein S5 [K02988]
  rpsF (CFS9_32850): small subunit ribosomal protein S6 [K02990]
  rpsG (CFS9_10060): small subunit ribosomal protein S7 [K02992]
  rpsH (CFS9_09890): small subunit ribosomal protein S8 [K02994]
  rpsI (CFS9_21670): small subunit ribosomal protein S9 [K02996]
